A KEGG organism pathway
Organism: Acinetobacter baumannii ZW85-1 (Prokaryotes > Bacteria > other Gammaproteobacteria > Acinetobacter)
Projected from a reference pathway through KEGG orthologs, so not all of it need apply to this organism.

Reactions:
1-Hydroxymethylnaphthalene => 1-Naphthaldehyde. 1-Hydroxymethylnaphthalene + NAD+ <=> 1-Naphthaldehyde + NADH + H+ (R06917, EC 1.1.1.1). Catalysed by S-(hydroxymethyl)glutathione dehydrogenase / alcohol dehydrogenase: P795_8335; alcohol dehydrogenase: P795_6460.
(2-Naphthyl)methanol => 2-Naphthaldehyde. (2-Naphthyl)methanol + NAD+ <=> 2-Naphthaldehyde + NADH + H+ (R06927, EC 1.1.1.1). Catalysed by S-(hydroxymethyl)glutathione dehydrogenase / alcohol dehydrogenase: P795_8335; alcohol dehydrogenase: P795_6460.

Name of this pathway: Naphthalene degradation - Acinetobacter baumannii ZW85-1
KEGG pathway abaz00626
Class: Metabolism > Xenobiotics biodegradation and metabolism
